Luo2022 - iLJ1162-genome-scale metabolic network Shewanella oneidensis MR-1 (matthew169169/aivc): Transport (part 4 of 4)
Organism: Shewanella oneidensis MR-1
879 reactions and 289 genes.
The model file names no subsystems; reactions are grouped by the subsystem or pathway that their identifiers have in BiGG, VMH, KEGG or MetaCyc, so a group may be only a fragment of its pathway.

reaction | equation | compartment | EC | gene rule | PMID
EX_cpd03702_p0 | 2',3'-Cyclic GMP [periplasm] => 2',3'-Cyclic GMP [extracellular space] | several | - | - | -
(reversible) | 2',3'-Cyclic GMP [extracellular space] => 2',3'-Cyclic GMP [periplasm] | several | - | - | -
2',3'-Cyclic GMP transport via proton symport | H+ [periplasm] + 2',3'-Cyclic GMP [periplasm] => H+ [cytosol] + 2',3'-Cyclic GMP [cytosol] | several | - | - | -
EX_cpd03847_p0 | Myristic acid [periplasm] => Myristic acid [extracellular space] | several | - | - | -
(reversible) | Myristic acid [extracellular space] => Myristic acid [periplasm] | several | - | - | -
Tetradecanoate transport via proton symport | H+ [periplasm] + Myristic acid [periplasm] => H+ [cytosol] + Myristic acid [cytosol] | several | - | G_SO_4232 [SO_4232] | -
Tetradecanoate transport via proton symport | H+ [periplasm] + Myristic acid [periplasm] => H+ [cytosol] + Myristic acid [cytosol] | several | - | G_SO_3099 [SO_3099] | -
EX_cpd08928_p0 | L-Threonine phosphate [periplasm] => L-Threonine phosphate [extracellular space] | several | - | - | -
(reversible) | L-Threonine phosphate [extracellular space] => L-Threonine phosphate [periplasm] | several | - | - | -
L-Threonine phosphate transport in via proton symport | H+ [periplasm] + L-Threonine phosphate [periplasm] => H+ [cytosol] + L-Threonine phosphate [cytosol] | several | - | - | -
EX_cpd10516_p0 | fe3 [periplasm] => fe3 [extracellular space] | several | - | - | -
(reversible) | fe3 [extracellular space] => fe3 [periplasm] | several | - | - | -
ATP phosphohydrolase ferric ion transporting | H2O [cytosol] + ATP [cytosol] + fe3 [periplasm] => ADP [cytosol] + Phosphate [cytosol] + H+ [cytosol] + fe3 [cytosol] | several | 3.6.3.30 | G_SO_0743 [SO_0743] and G_SO_0742 [SO_0742] and G_SO_0744 [SO_0744] | -
ATP phosphohydrolase ferric ion transporting | H2O [cytosol] + ATP [cytosol] + fe3 [periplasm] => ADP [cytosol] + Phosphate [cytosol] + H+ [cytosol] + fe3 [cytosol] | several | 3.6.3.30 | G_SO_3602 [SO_3602] | -
ATP phosphohydrolase ferric ion transporting | H2O [cytosol] + ATP [cytosol] + fe3 [periplasm] => ADP [cytosol] + Phosphate [cytosol] + H+ [cytosol] + fe3 [cytosol] | several | 3.6.3.30 | G_SO_0398 [SO_0398] | -
ATP phosphohydrolase ferric ion transporting | H2O [cytosol] + ATP [cytosol] + fe3 [periplasm] => ADP [cytosol] + Phosphate [cytosol] + H+ [cytosol] + fe3 [cytosol] | several | 3.6.3.30 | G_SO_1928 [SO_1928] | -
ATP phosphohydrolase ferric ion transporting | H2O [cytosol] + ATP [cytosol] + fe3 [periplasm] => ADP [cytosol] + Phosphate [cytosol] + H+ [cytosol] + fe3 [cytosol] | several | 3.6.3.30 | G_SO_0754 [SO_0754] | -
ATP phosphohydrolase ferric ion transporting | H2O [cytosol] + ATP [cytosol] + fe3 [periplasm] => ADP [cytosol] + Phosphate [cytosol] + H+ [cytosol] + fe3 [cytosol] | several | 3.6.3.30 | G_SO_1689 [SO_1689] | -
ATP phosphohydrolase ferric ion transporting | H2O [cytosol] + ATP [cytosol] + fe3 [periplasm] => ADP [cytosol] + Phosphate [cytosol] + H+ [cytosol] + fe3 [cytosol] | several | 3.6.3.30 | G_SO_2510 [SO_2510] | -
ATP phosphohydrolase ferric ion transporting | H2O [cytosol] + ATP [cytosol] + fe3 [periplasm] => ADP [cytosol] + Phosphate [cytosol] + H+ [cytosol] + fe3 [cytosol] | several | 3.6.3.30 | G_SO_2091 [SO_2091] | -
ATP phosphohydrolase ferric ion transporting | H2O [cytosol] + ATP [cytosol] + fe3 [periplasm] => ADP [cytosol] + Phosphate [cytosol] + H+ [cytosol] + fe3 [cytosol] | several | 3.6.3.30 | G_SO_2525 [SO_2525] | -
ATP phosphohydrolase ferric ion transporting | H2O [cytosol] + ATP [cytosol] + fe3 [periplasm] => ADP [cytosol] + Phosphate [cytosol] + H+ [cytosol] + fe3 [cytosol] | several | 3.6.3.30 | G_SO_1690 [SO_1690] | -
ATP phosphohydrolase ferric ion transporting | H2O [cytosol] + ATP [cytosol] + fe3 [periplasm] => ADP [cytosol] + Phosphate [cytosol] + H+ [cytosol] + fe3 [cytosol] | several | 3.6.3.30 | G_SO_0885 [SO_0885] | -
ATP phosphohydrolase ferric ion transporting | H2O [cytosol] + ATP [cytosol] + fe3 [periplasm] => ADP [cytosol] + Phosphate [cytosol] + H+ [cytosol] + fe3 [cytosol] | several | 3.6.3.30 | G_SO_1042 [SO_1042] | -
ATP phosphohydrolase ferric ion transporting | H2O [cytosol] + ATP [cytosol] + fe3 [periplasm] => ADP [cytosol] + Phosphate [cytosol] + H+ [cytosol] + fe3 [cytosol] | several | 3.6.3.30 | G_SO_1853 [SO_1853] | -
ATP phosphohydrolase ferric ion transporting | H2O [cytosol] + ATP [cytosol] + fe3 [periplasm] => ADP [cytosol] + Phosphate [cytosol] + H+ [cytosol] + fe3 [cytosol] | several | 3.6.3.30 | G_SO_1271 [SO_1271] | -
ATP phosphohydrolase ferric ion transporting | H2O [cytosol] + ATP [cytosol] + fe3 [periplasm] => ADP [cytosol] + Phosphate [cytosol] + H+ [cytosol] + fe3 [cytosol] | several | 3.6.3.30 | G_SO_4655 [SO_4655] | -
ATP phosphohydrolase ferric ion transporting | H2O [cytosol] + ATP [cytosol] + fe3 [periplasm] => ADP [cytosol] + Phosphate [cytosol] + H+ [cytosol] + fe3 [cytosol] | several | 3.6.3.30 | G_SO_3472 [SO_3472] | -
EX_cpd11574_p0 | Molybdate [periplasm] => Molybdate [extracellular space] | several | - | - | -
(reversible) | Molybdate [extracellular space] => Molybdate [periplasm] | several | - | - | -
EX_cpd11580_p0 | Gly-Gln [periplasm] => Gly-Gln [extracellular space] | several | - | - | -
(reversible) | Gly-Gln [extracellular space] => Gly-Gln [periplasm] | several | - | - | -
oligopeptide transporting ATPase | H2O [cytosol] + ATP [cytosol] + Gly-Gln [periplasm] => ADP [cytosol] + Phosphate [cytosol] + H+ [cytosol] + Gly-Gln [cytosol] | several | 3.6.3.23, 3.A.1.5.- | G_SO_A0115 [SO_A0115] | -
oligopeptide transporting ATPase | H2O [cytosol] + ATP [cytosol] + Gly-Gln [periplasm] => ADP [cytosol] + Phosphate [cytosol] + H+ [cytosol] + Gly-Gln [cytosol] | several | 3.6.3.23, 3.A.1.5.- | G_SO_A0110 [SO_A0110] | -
oligopeptide transporting ATPase | H2O [cytosol] + ATP [cytosol] + Gly-Gln [periplasm] => ADP [cytosol] + Phosphate [cytosol] + H+ [cytosol] + Gly-Gln [cytosol] | several | 3.6.3.23, 3.A.1.5.- | G_SO_A0115 [SO_A0115] | -
oligopeptide transporting ATPase | H2O [cytosol] + ATP [cytosol] + Gly-Gln [periplasm] => ADP [cytosol] + Phosphate [cytosol] + H+ [cytosol] + Gly-Gln [cytosol] | several | 3.6.3.23, 3.A.1.5.- | G_SO_1401 [SO_1401] | -
oligopeptide transporting ATPase | H2O [cytosol] + ATP [cytosol] + Gly-Gln [periplasm] => ADP [cytosol] + Phosphate [cytosol] + H+ [cytosol] + Gly-Gln [cytosol] | several | 3.6.3.23, 3.A.1.5.- | G_SO_1872 [SO_1872] | -
EX_cpd11581_p0 | gly-asn-L [periplasm] => gly-asn-L [extracellular space] | several | - | - | -
(reversible) | gly-asn-L [extracellular space] => gly-asn-L [periplasm] | several | - | - | -
Dipeptide transport via ABC system (gly-asn) | H2O [cytosol] + ATP [cytosol] + gly-asn-L [periplasm] => ADP [cytosol] + Phosphate [cytosol] + H+ [cytosol] + gly-asn-L [cytosol] | several | 3.A.1.5.- | G_SO_A0110 [SO_A0110] | -
Dipeptide transport via ABC system (gly-asn) | H2O [cytosol] + ATP [cytosol] + gly-asn-L [periplasm] => ADP [cytosol] + Phosphate [cytosol] + H+ [cytosol] + gly-asn-L [cytosol] | several | 3.A.1.5.- | G_SO_1401 [SO_1401] | -
Dipeptide transport via ABC system (gly-asn) | H2O [cytosol] + ATP [cytosol] + gly-asn-L [periplasm] => ADP [cytosol] + Phosphate [cytosol] + H+ [cytosol] + gly-asn-L [cytosol] | several | 3.A.1.5.- | G_SO_A0112 [SO_A0112] | -
Dipeptide transport via ABC system (gly-asn) | H2O [cytosol] + ATP [cytosol] + gly-asn-L [periplasm] => ADP [cytosol] + Phosphate [cytosol] + H+ [cytosol] + gly-asn-L [cytosol] | several | 3.A.1.5.- | G_SO_1872 [SO_1872] | -
Dipeptide transport via ABC system (gly-asn) | H2O [cytosol] + ATP [cytosol] + gly-asn-L [periplasm] => ADP [cytosol] + Phosphate [cytosol] + H+ [cytosol] + gly-asn-L [cytosol] | several | 3.A.1.5.- | G_SO_A0115 [SO_A0115] | -
EX_cpd11582_p0 | ala-L-Thr-L [periplasm] => ala-L-Thr-L [extracellular space] | several | - | - | -
(reversible) | ala-L-Thr-L [extracellular space] => ala-L-Thr-L [periplasm] | several | - | - | -
Dipeptide transport via ABC system (ala-thr) | H2O [cytosol] + ATP [cytosol] + ala-L-Thr-L [periplasm] => ADP [cytosol] + Phosphate [cytosol] + H+ [cytosol] + ala-L-Thr-L [cytosol] | several | 3.A.1.5.- | G_SO_A0115 [SO_A0115] | -
Dipeptide transport via ABC system (ala-thr) | H2O [cytosol] + ATP [cytosol] + ala-L-Thr-L [periplasm] => ADP [cytosol] + Phosphate [cytosol] + H+ [cytosol] + ala-L-Thr-L [cytosol] | several | 3.A.1.5.- | G_SO_A0115 [SO_A0115] | -
Dipeptide transport via ABC system (ala-thr) | H2O [cytosol] + ATP [cytosol] + ala-L-Thr-L [periplasm] => ADP [cytosol] + Phosphate [cytosol] + H+ [cytosol] + ala-L-Thr-L [cytosol] | several | 3.A.1.5.- | G_SO_A0110 [SO_A0110] | -
Dipeptide transport via ABC system (ala-thr) | H2O [cytosol] + ATP [cytosol] + ala-L-Thr-L [periplasm] => ADP [cytosol] + Phosphate [cytosol] + H+ [cytosol] + ala-L-Thr-L [cytosol] | several | 3.A.1.5.- | G_SO_1401 [SO_1401] | -
Dipeptide transport via ABC system (ala-thr) | H2O [cytosol] + ATP [cytosol] + ala-L-Thr-L [periplasm] => ADP [cytosol] + Phosphate [cytosol] + H+ [cytosol] + ala-L-Thr-L [cytosol] | several | 3.A.1.5.- | G_SO_1872 [SO_1872] | -
EX_cpd11583_p0 | Ala-Leu [periplasm] => Ala-Leu [extracellular space] | several | - | - | -
(reversible) | Ala-Leu [extracellular space] => Ala-Leu [periplasm] | several | - | - | -
oligopeptide transporting ATPase | H2O [cytosol] + ATP [cytosol] + Ala-Leu [periplasm] => ADP [cytosol] + Phosphate [cytosol] + H+ [cytosol] + Ala-Leu [cytosol] | several | 3.6.3.23, 3.A.1.5.- | G_SO_A0115 [SO_A0115] | -
oligopeptide transporting ATPase | H2O [cytosol] + ATP [cytosol] + Ala-Leu [periplasm] => ADP [cytosol] + Phosphate [cytosol] + H+ [cytosol] + Ala-Leu [cytosol] | several | 3.6.3.23, 3.A.1.5.- | G_SO_1872 [SO_1872] | -
oligopeptide transporting ATPase | H2O [cytosol] + ATP [cytosol] + Ala-Leu [periplasm] => ADP [cytosol] + Phosphate [cytosol] + H+ [cytosol] + Ala-Leu [cytosol] | several | 3.6.3.23, 3.A.1.5.- | G_SO_A0110 [SO_A0110] | -
oligopeptide transporting ATPase | H2O [cytosol] + ATP [cytosol] + Ala-Leu [periplasm] => ADP [cytosol] + Phosphate [cytosol] + H+ [cytosol] + Ala-Leu [cytosol] | several | 3.6.3.23, 3.A.1.5.- | G_SO_1401 [SO_1401] | -
oligopeptide transporting ATPase | H2O [cytosol] + ATP [cytosol] + Ala-Leu [periplasm] => ADP [cytosol] + Phosphate [cytosol] + H+ [cytosol] + Ala-Leu [cytosol] | several | 3.6.3.23, 3.A.1.5.- | G_SO_A0115 [SO_A0115] | -
EX_cpd11584_p0 | Ala-His [periplasm] => Ala-His [extracellular space] | several | - | - | -
(reversible) | Ala-His [extracellular space] => Ala-His [periplasm] | several | - | - | -
oligopeptide transporting ATPase | H2O [cytosol] + ATP [cytosol] + Ala-His [periplasm] => ADP [cytosol] + Phosphate [cytosol] + H+ [cytosol] + Ala-His [cytosol] | several | 3.6.3.23, 3.A.1.5.- | G_SO_A0115 [SO_A0115] | -
oligopeptide transporting ATPase | H2O [cytosol] + ATP [cytosol] + Ala-His [periplasm] => ADP [cytosol] + Phosphate [cytosol] + H+ [cytosol] + Ala-His [cytosol] | several | 3.6.3.23, 3.A.1.5.- | G_SO_A0115 [SO_A0115] | -
oligopeptide transporting ATPase | H2O [cytosol] + ATP [cytosol] + Ala-His [periplasm] => ADP [cytosol] + Phosphate [cytosol] + H+ [cytosol] + Ala-His [cytosol] | several | 3.6.3.23, 3.A.1.5.- | G_SO_A0110 [SO_A0110] | -
oligopeptide transporting ATPase | H2O [cytosol] + ATP [cytosol] + Ala-His [periplasm] => ADP [cytosol] + Phosphate [cytosol] + H+ [cytosol] + Ala-His [cytosol] | several | 3.6.3.23, 3.A.1.5.- | G_SO_1401 [SO_1401] | -
oligopeptide transporting ATPase | H2O [cytosol] + ATP [cytosol] + Ala-His [periplasm] => ADP [cytosol] + Phosphate [cytosol] + H+ [cytosol] + Ala-His [cytosol] | several | 3.6.3.23, 3.A.1.5.- | G_SO_1872 [SO_1872] | -
EX_cpd11585_p0 | L-alanylglycine [periplasm] => L-alanylglycine [extracellular space] | several | - | - | -
(reversible) | L-alanylglycine [extracellular space] => L-alanylglycine [periplasm] | several | - | - | -
oligopeptide transporting ATPase | H2O [cytosol] + ATP [cytosol] + L-alanylglycine [periplasm] => ADP [cytosol] + Phosphate [cytosol] + H+ [cytosol] + L-alanylglycine [cytosol] | several | 3.6.3.23, 3.A.1.5.- | G_SO_A0115 [SO_A0115] | -
oligopeptide transporting ATPase | H2O [cytosol] + ATP [cytosol] + L-alanylglycine [periplasm] => ADP [cytosol] + Phosphate [cytosol] + H+ [cytosol] + L-alanylglycine [cytosol] | several | 3.6.3.23, 3.A.1.5.- | G_SO_A0112 [SO_A0112] | -
oligopeptide transporting ATPase | H2O [cytosol] + ATP [cytosol] + L-alanylglycine [periplasm] => ADP [cytosol] + Phosphate [cytosol] + H+ [cytosol] + L-alanylglycine [cytosol] | several | 3.6.3.23, 3.A.1.5.- | G_SO_A0110 [SO_A0110] | -
oligopeptide transporting ATPase | H2O [cytosol] + ATP [cytosol] + L-alanylglycine [periplasm] => ADP [cytosol] + Phosphate [cytosol] + H+ [cytosol] + L-alanylglycine [cytosol] | several | 3.6.3.23, 3.A.1.5.- | G_SO_1401 [SO_1401] | -
oligopeptide transporting ATPase | H2O [cytosol] + ATP [cytosol] + L-alanylglycine [periplasm] => ADP [cytosol] + Phosphate [cytosol] + H+ [cytosol] + L-alanylglycine [cytosol] | several | 3.6.3.23, 3.A.1.5.- | G_SO_1872 [SO_1872] | -
EX_cpd11586_p0 | ala-L-glu-L [periplasm] => ala-L-glu-L [extracellular space] | several | - | - | -
(reversible) | ala-L-glu-L [extracellular space] => ala-L-glu-L [periplasm] | several | - | - | -
Dipeptide transport via ABC system (ala-glu) | H2O [cytosol] + ATP [cytosol] + ala-L-glu-L [periplasm] => ADP [cytosol] + Phosphate [cytosol] + H+ [cytosol] + ala-L-glu-L [cytosol] | several | 3.A.1.5.- | G_SO_A0115 [SO_A0115] | -
Dipeptide transport via ABC system (ala-glu) | H2O [cytosol] + ATP [cytosol] + ala-L-glu-L [periplasm] => ADP [cytosol] + Phosphate [cytosol] + H+ [cytosol] + ala-L-glu-L [cytosol] | several | 3.A.1.5.- | G_SO_A0110 [SO_A0110] | -
Dipeptide transport via ABC system (ala-glu) | H2O [cytosol] + ATP [cytosol] + ala-L-glu-L [periplasm] => ADP [cytosol] + Phosphate [cytosol] + H+ [cytosol] + ala-L-glu-L [cytosol] | several | 3.A.1.5.- | G_SO_1401 [SO_1401] | -
Dipeptide transport via ABC system (ala-glu) | H2O [cytosol] + ATP [cytosol] + ala-L-glu-L [periplasm] => ADP [cytosol] + Phosphate [cytosol] + H+ [cytosol] + ala-L-glu-L [cytosol] | several | 3.A.1.5.- | G_SO_1872 [SO_1872] | -
EX_cpd11587_p0 | Ala-Gln [periplasm] => Ala-Gln [extracellular space] | several | - | - | -
(reversible) | Ala-Gln [extracellular space] => Ala-Gln [periplasm] | several | - | - | -
oligopeptide transporting ATPase | H2O [cytosol] + ATP [cytosol] + Ala-Gln [periplasm] => ADP [cytosol] + Phosphate [cytosol] + H+ [cytosol] + Ala-Gln [cytosol] | several | 3.6.3.23, 3.A.1.5.- | G_SO_A0115 [SO_A0115] | -
oligopeptide transporting ATPase | H2O [cytosol] + ATP [cytosol] + Ala-Gln [periplasm] => ADP [cytosol] + Phosphate [cytosol] + H+ [cytosol] + Ala-Gln [cytosol] | several | 3.6.3.23, 3.A.1.5.- | G_SO_A0110 [SO_A0110] | -
oligopeptide transporting ATPase | H2O [cytosol] + ATP [cytosol] + Ala-Gln [periplasm] => ADP [cytosol] + Phosphate [cytosol] + H+ [cytosol] + Ala-Gln [cytosol] | several | 3.6.3.23, 3.A.1.5.- | G_SO_A0112 [SO_A0112] | -
oligopeptide transporting ATPase | H2O [cytosol] + ATP [cytosol] + Ala-Gln [periplasm] => ADP [cytosol] + Phosphate [cytosol] + H+ [cytosol] + Ala-Gln [cytosol] | several | 3.6.3.23, 3.A.1.5.- | G_SO_1401 [SO_1401] | -
oligopeptide transporting ATPase | H2O [cytosol] + ATP [cytosol] + Ala-Gln [periplasm] => ADP [cytosol] + Phosphate [cytosol] + H+ [cytosol] + Ala-Gln [cytosol] | several | 3.6.3.23, 3.A.1.5.- | G_SO_1872 [SO_1872] | -
EX_cpd11588_p0 | gly-pro-L [periplasm] => gly-pro-L [extracellular space] | several | - | - | -
(reversible) | gly-pro-L [extracellular space] => gly-pro-L [periplasm] | several | - | - | -
Dipeptide transport via ABC system (gly-pro-L) | H2O [cytosol] + ATP [cytosol] + gly-pro-L [periplasm] => ADP [cytosol] + Phosphate [cytosol] + H+ [cytosol] + gly-pro-L [cytosol] | several | 3.A.1.5.- | G_SO_A0112 [SO_A0112] | -
Dipeptide transport via ABC system (gly-pro-L) | H2O [cytosol] + ATP [cytosol] + gly-pro-L [periplasm] => ADP [cytosol] + Phosphate [cytosol] + H+ [cytosol] + gly-pro-L [cytosol] | several | 3.A.1.5.- | G_SO_A0110 [SO_A0110] | -
Dipeptide transport via ABC system (gly-pro-L) | H2O [cytosol] + ATP [cytosol] + gly-pro-L [periplasm] => ADP [cytosol] + Phosphate [cytosol] + H+ [cytosol] + gly-pro-L [cytosol] | several | 3.A.1.5.- | G_SO_1401 [SO_1401] | -
Dipeptide transport via ABC system (gly-pro-L) | H2O [cytosol] + ATP [cytosol] + gly-pro-L [periplasm] => ADP [cytosol] + Phosphate [cytosol] + H+ [cytosol] + gly-pro-L [cytosol] | several | 3.A.1.5.- | G_SO_1872 [SO_1872] | -
Dipeptide transport via ABC system (gly-pro-L) | H2O [cytosol] + ATP [cytosol] + gly-pro-L [periplasm] => ADP [cytosol] + Phosphate [cytosol] + H+ [cytosol] + gly-pro-L [cytosol] | several | 3.A.1.5.- | G_SO_A0115 [SO_A0115] | -
EX_cpd11589_p0 | gly-asp-L [periplasm] => gly-asp-L [extracellular space] | several | - | - | -
(reversible) | gly-asp-L [extracellular space] => gly-asp-L [periplasm] | several | - | - | -
oligopeptide transporting ATPase | H2O [cytosol] + ATP [cytosol] + gly-asp-L [periplasm] => ADP [cytosol] + Phosphate [cytosol] + H+ [cytosol] + gly-asp-L [cytosol] | several | 3.6.3.23 | G_SO_A0115 [SO_A0115] | -
oligopeptide transporting ATPase | H2O [cytosol] + ATP [cytosol] + gly-asp-L [periplasm] => ADP [cytosol] + Phosphate [cytosol] + H+ [cytosol] + gly-asp-L [cytosol] | several | 3.6.3.23 | G_SO_A0110 [SO_A0110] | -
oligopeptide transporting ATPase | H2O [cytosol] + ATP [cytosol] + gly-asp-L [periplasm] => ADP [cytosol] + Phosphate [cytosol] + H+ [cytosol] + gly-asp-L [cytosol] | several | 3.6.3.23 | G_SO_A0115 [SO_A0115] | -
oligopeptide transporting ATPase | H2O [cytosol] + ATP [cytosol] + gly-asp-L [periplasm] => ADP [cytosol] + Phosphate [cytosol] + H+ [cytosol] + gly-asp-L [cytosol] | several | 3.6.3.23 | G_SO_1401 [SO_1401] | -
oligopeptide transporting ATPase | H2O [cytosol] + ATP [cytosol] + gly-asp-L [periplasm] => ADP [cytosol] + Phosphate [cytosol] + H+ [cytosol] + gly-asp-L [cytosol] | several | 3.6.3.23 | G_SO_1872 [SO_1872] | -
EX_cpd11590_p0 | met-L-ala-L [periplasm] => met-L-ala-L [extracellular space] | several | - | - | -
(reversible) | met-L-ala-L [extracellular space] => met-L-ala-L [periplasm] | several | - | - | -
Dipeptide transport via ABC system (met-ala) | H2O [cytosol] + ATP [cytosol] + met-L-ala-L [periplasm] => ADP [cytosol] + Phosphate [cytosol] + H+ [cytosol] + met-L-ala-L [cytosol] | several | 3.A.1.5.- | G_SO_A0115 [SO_A0115] | -
Dipeptide transport via ABC system (met-ala) | H2O [cytosol] + ATP [cytosol] + met-L-ala-L [periplasm] => ADP [cytosol] + Phosphate [cytosol] + H+ [cytosol] + met-L-ala-L [cytosol] | several | 3.A.1.5.- | G_SO_1872 [SO_1872] | -
Dipeptide transport via ABC system (met-ala) | H2O [cytosol] + ATP [cytosol] + met-L-ala-L [periplasm] => ADP [cytosol] + Phosphate [cytosol] + H+ [cytosol] + met-L-ala-L [cytosol] | several | 3.A.1.5.- | G_SO_1401 [SO_1401] | -
Dipeptide transport via ABC system (met-ala) | H2O [cytosol] + ATP [cytosol] + met-L-ala-L [periplasm] => ADP [cytosol] + Phosphate [cytosol] + H+ [cytosol] + met-L-ala-L [cytosol] | several | 3.A.1.5.- | G_SO_A0110 [SO_A0110] | -
Dipeptide transport via ABC system (met-ala) | H2O [cytosol] + ATP [cytosol] + met-L-ala-L [periplasm] => ADP [cytosol] + Phosphate [cytosol] + H+ [cytosol] + met-L-ala-L [cytosol] | several | 3.A.1.5.- | G_SO_A0112 [SO_A0112] | -
EX_cpd11591_p0 | Gly-Met [periplasm] => Gly-Met [extracellular space] | several | - | - | -
(reversible) | Gly-Met [extracellular space] => Gly-Met [periplasm] | several | - | - | -
oligopeptide transporting ATPase | H2O [cytosol] + ATP [cytosol] + Gly-Met [periplasm] => ADP [cytosol] + Phosphate [cytosol] + H+ [cytosol] + Gly-Met [cytosol] | several | 3.6.3.23, 3.A.1.5.- | G_SO_1872 [SO_1872] | -
oligopeptide transporting ATPase | H2O [cytosol] + ATP [cytosol] + Gly-Met [periplasm] => ADP [cytosol] + Phosphate [cytosol] + H+ [cytosol] + Gly-Met [cytosol] | several | 3.6.3.23, 3.A.1.5.- | G_SO_1401 [SO_1401] | -
oligopeptide transporting ATPase | H2O [cytosol] + ATP [cytosol] + Gly-Met [periplasm] => ADP [cytosol] + Phosphate [cytosol] + H+ [cytosol] + Gly-Met [cytosol] | several | 3.6.3.23, 3.A.1.5.- | G_SO_A0110 [SO_A0110] | -
oligopeptide transporting ATPase | H2O [cytosol] + ATP [cytosol] + Gly-Met [periplasm] => ADP [cytosol] + Phosphate [cytosol] + H+ [cytosol] + Gly-Met [cytosol] | several | 3.6.3.23, 3.A.1.5.- | G_SO_A0115 [SO_A0115] | -
oligopeptide transporting ATPase | H2O [cytosol] + ATP [cytosol] + Gly-Met [periplasm] => ADP [cytosol] + Phosphate [cytosol] + H+ [cytosol] + Gly-Met [cytosol] | several | 3.6.3.23, 3.A.1.5.- | G_SO_A0115 [SO_A0115] | -
EX_cpd11592_p0 | gly-glu-L [periplasm] => gly-glu-L [extracellular space] | several | - | - | -
(reversible) | gly-glu-L [extracellular space] => gly-glu-L [periplasm] | several | - | - | -
Dipeptide transport via ABC system (gly-glu) | H2O [cytosol] + ATP [cytosol] + gly-glu-L [periplasm] => ADP [cytosol] + Phosphate [cytosol] + H+ [cytosol] + gly-glu-L [cytosol] | several | - | G_SO_A0115 [SO_A0115] | -
Dipeptide transport via ABC system (gly-glu) | H2O [cytosol] + ATP [cytosol] + gly-glu-L [periplasm] => ADP [cytosol] + Phosphate [cytosol] + H+ [cytosol] + gly-glu-L [cytosol] | several | - | G_SO_1401 [SO_1401] | -
Dipeptide transport via ABC system (gly-glu) | H2O [cytosol] + ATP [cytosol] + gly-glu-L [periplasm] => ADP [cytosol] + Phosphate [cytosol] + H+ [cytosol] + gly-glu-L [cytosol] | several | - | G_SO_A0110 [SO_A0110] | -
Dipeptide transport via ABC system (gly-glu) | H2O [cytosol] + ATP [cytosol] + gly-glu-L [periplasm] => ADP [cytosol] + Phosphate [cytosol] + H+ [cytosol] + gly-glu-L [cytosol] | several | - | G_SO_1872 [SO_1872] | -
Dipeptide transport via ABC system (gly-glu) | H2O [cytosol] + ATP [cytosol] + gly-glu-L [periplasm] => ADP [cytosol] + Phosphate [cytosol] + H+ [cytosol] + gly-glu-L [cytosol] | several | - | G_SO_1801 [SO_1801] and G_SO_1802 [SO_1802] and G_SO_1803 [SO_1803] and G_SO_1804 [SO_1804] and G_SO_1805 [SO_1805] | -
EX_cpd11593_p0 | ala-L-asp-L [periplasm] => ala-L-asp-L [extracellular space] | several | - | - | -
(reversible) | ala-L-asp-L [extracellular space] => ala-L-asp-L [periplasm] | several | - | - | -
oligopeptide transporting ATPase | H2O [cytosol] + ATP [cytosol] + ala-L-asp-L [periplasm] => ADP [cytosol] + Phosphate [cytosol] + H+ [cytosol] + ala-L-asp-L [cytosol] | several | 3.6.3.23, 3.A.1.5.- | G_SO_A0115 [SO_A0115] | -
oligopeptide transporting ATPase | H2O [cytosol] + ATP [cytosol] + ala-L-asp-L [periplasm] => ADP [cytosol] + Phosphate [cytosol] + H+ [cytosol] + ala-L-asp-L [cytosol] | several | 3.6.3.23, 3.A.1.5.- | G_SO_A0110 [SO_A0110] | -
oligopeptide transporting ATPase | H2O [cytosol] + ATP [cytosol] + ala-L-asp-L [periplasm] => ADP [cytosol] + Phosphate [cytosol] + H+ [cytosol] + ala-L-asp-L [cytosol] | several | 3.6.3.23, 3.A.1.5.- | G_SO_1401 [SO_1401] | -
oligopeptide transporting ATPase | H2O [cytosol] + ATP [cytosol] + ala-L-asp-L [periplasm] => ADP [cytosol] + Phosphate [cytosol] + H+ [cytosol] + ala-L-asp-L [cytosol] | several | 3.6.3.23, 3.A.1.5.- | G_SO_1872 [SO_1872] | -
oligopeptide transporting ATPase | H2O [cytosol] + ATP [cytosol] + ala-L-asp-L [periplasm] => ADP [cytosol] + Phosphate [cytosol] + H+ [cytosol] + ala-L-asp-L [cytosol] | several | 3.6.3.23, 3.A.1.5.- | G_SO_A0115 [SO_A0115] | -
EX_cpd15352_p0 | 2-Demethylmenaquinone 8 [periplasm] => 2-Demethylmenaquinone 8 [extracellular space] | several | - | - | -
(reversible) | 2-Demethylmenaquinone 8 [extracellular space] => 2-Demethylmenaquinone 8 [periplasm] | several | - | - | -
EX_cpd15353_p0 | 2-Demethylmenaquinol 8 [periplasm] => 2-Demethylmenaquinol 8 [extracellular space] | several | - | - | -
(reversible) | 2-Demethylmenaquinol 8 [extracellular space] => 2-Demethylmenaquinol 8 [periplasm] | several | - | - | -
EX_cpd15388_p0 | L-alanine-L-glutamate [periplasm] => L-alanine-L-glutamate [extracellular space] | several | - | - | -
(reversible) | L-alanine-L-glutamate [extracellular space] => L-alanine-L-glutamate [periplasm] | several | - | - | -
oligopeptide-transporting ATPase | H2O [cytosol] + ATP [cytosol] + L-alanine-L-glutamate [periplasm] => ADP [cytosol] + Phosphate [cytosol] + H+ [cytosol] + L-alanine-L-glutamate [cytosol] | several | 3.6.3.23 | - | -
EX_cpd15603_p0 | Gly-Cys [periplasm] => Gly-Cys [extracellular space] | several | - | - | -
(reversible) | Gly-Cys [extracellular space] => Gly-Cys [periplasm] | several | - | - | -
Gly-Cys ABC transporters | H2O [cytosol] + ATP [cytosol] + Gly-Cys [periplasm] => ADP [cytosol] + Phosphate [cytosol] + H+ [cytosol] + Gly-Cys [cytosol] | several | 3.A.1.5.- | G_SO_A0115 [SO_A0115] | -
Gly-Cys ABC transporters | H2O [cytosol] + ATP [cytosol] + Gly-Cys [periplasm] => ADP [cytosol] + Phosphate [cytosol] + H+ [cytosol] + Gly-Cys [cytosol] | several | 3.A.1.5.- | G_SO_1401 [SO_1401] | -
Gly-Cys ABC transporters | H2O [cytosol] + ATP [cytosol] + Gly-Cys [periplasm] => ADP [cytosol] + Phosphate [cytosol] + H+ [cytosol] + Gly-Cys [cytosol] | several | 3.A.1.5.- | G_SO_A0110 [SO_A0110] | -
Gly-Cys ABC transporters | H2O [cytosol] + ATP [cytosol] + Gly-Cys [periplasm] => ADP [cytosol] + Phosphate [cytosol] + H+ [cytosol] + Gly-Cys [cytosol] | several | 3.A.1.5.- | G_SO_A0112 [SO_A0112] | -
Gly-Cys ABC transporters | H2O [cytosol] + ATP [cytosol] + Gly-Cys [periplasm] => ADP [cytosol] + Phosphate [cytosol] + H+ [cytosol] + Gly-Cys [cytosol] | several | 3.A.1.5.- | G_SO_1872 [SO_1872] | -
EX_cpd15604_p0 | Gly-Leu [periplasm] => Gly-Leu [extracellular space] | several | - | - | -
(reversible) | Gly-Leu [extracellular space] => Gly-Leu [periplasm] | several | - | - | -
Gly-Leu ABC transporters | H2O [cytosol] + ATP [cytosol] + Gly-Leu [periplasm] => ADP [cytosol] + Phosphate [cytosol] + H+ [cytosol] + Gly-Leu [cytosol] | several | 3.A.1.5.- | G_SO_1872 [SO_1872] | -
Gly-Leu ABC transporters | H2O [cytosol] + ATP [cytosol] + Gly-Leu [periplasm] => ADP [cytosol] + Phosphate [cytosol] + H+ [cytosol] + Gly-Leu [cytosol] | several | 3.A.1.5.- | G_SO_1401 [SO_1401] | -
Gly-Leu ABC transporters | H2O [cytosol] + ATP [cytosol] + Gly-Leu [periplasm] => ADP [cytosol] + Phosphate [cytosol] + H+ [cytosol] + Gly-Leu [cytosol] | several | 3.A.1.5.- | G_SO_A0110 [SO_A0110] | -
Gly-Leu ABC transporters | H2O [cytosol] + ATP [cytosol] + Gly-Leu [periplasm] => ADP [cytosol] + Phosphate [cytosol] + H+ [cytosol] + Gly-Leu [cytosol] | several | 3.A.1.5.- | G_SO_A0115 [SO_A0115] | -
Gly-Leu ABC transporters | H2O [cytosol] + ATP [cytosol] + Gly-Leu [periplasm] => ADP [cytosol] + Phosphate [cytosol] + H+ [cytosol] + Gly-Leu [cytosol] | several | 3.A.1.5.- | G_SO_A0115 [SO_A0115] | -
EX_cpd15605_p0 | Gly-Phe [periplasm] => Gly-Phe [extracellular space] | several | - | - | -
(reversible) | Gly-Phe [extracellular space] => Gly-Phe [periplasm] | several | - | - | -
Gly-Phe ABC transporters | H2O [cytosol] + ATP [cytosol] + Gly-Phe [periplasm] => ADP [cytosol] + Phosphate [cytosol] + H+ [cytosol] + Gly-Phe [cytosol] | several | 3.A.1.5.- | G_SO_A0110 [SO_A0110] | -
Gly-Phe ABC transporters | H2O [cytosol] + ATP [cytosol] + Gly-Phe [periplasm] => ADP [cytosol] + Phosphate [cytosol] + H+ [cytosol] + Gly-Phe [cytosol] | several | 3.A.1.5.- | G_SO_A0115 [SO_A0115] | -
Gly-Phe ABC transporters | H2O [cytosol] + ATP [cytosol] + Gly-Phe [periplasm] => ADP [cytosol] + Phosphate [cytosol] + H+ [cytosol] + Gly-Phe [cytosol] | several | 3.A.1.5.- | G_SO_1401 [SO_1401] | -
Gly-Phe ABC transporters | H2O [cytosol] + ATP [cytosol] + Gly-Phe [periplasm] => ADP [cytosol] + Phosphate [cytosol] + H+ [cytosol] + Gly-Phe [cytosol] | several | 3.A.1.5.- | G_SO_1872 [SO_1872] | -
Gly-Phe ABC transporters | H2O [cytosol] + ATP [cytosol] + Gly-Phe [periplasm] => ADP [cytosol] + Phosphate [cytosol] + H+ [cytosol] + Gly-Phe [cytosol] | several | 3.A.1.5.- | G_SO_A0115 [SO_A0115] | -
EX_cpd15606_p0 | Gly-Tyr [periplasm] => Gly-Tyr [extracellular space] | several | - | - | -
(reversible) | Gly-Tyr [extracellular space] => Gly-Tyr [periplasm] | several | - | - | -
Gly-Try ABC transporters | H2O [cytosol] + ATP [cytosol] + Gly-Tyr [extracellular space] => ADP [cytosol] + Phosphate [cytosol] + H+ [cytosol] + Gly-Tyr [cytosol] | several | 3.A.1.5.- | G_SO_A0110 [SO_A0110] | -
Gly-Try ABC transporters | H2O [cytosol] + ATP [cytosol] + Gly-Tyr [extracellular space] => ADP [cytosol] + Phosphate [cytosol] + H+ [cytosol] + Gly-Tyr [cytosol] | several | 3.A.1.5.- | G_SO_1401 [SO_1401] | -
Gly-Try ABC transporters | H2O [cytosol] + ATP [cytosol] + Gly-Tyr [extracellular space] => ADP [cytosol] + Phosphate [cytosol] + H+ [cytosol] + Gly-Tyr [cytosol] | several | 3.A.1.5.- | G_SO_A0115 [SO_A0115] | -
Gly-Try ABC transporters | H2O [cytosol] + ATP [cytosol] + Gly-Tyr [extracellular space] => ADP [cytosol] + Phosphate [cytosol] + H+ [cytosol] + Gly-Tyr [cytosol] | several | 3.A.1.5.- | G_SO_1872 [SO_1872] | -
EX_cpd17028_p0 | Manganese(IV) oxide [periplasm] => Manganese(IV) oxide [extracellular space] | several | - | - | -
(reversible) | Manganese(IV) oxide [extracellular space] => Manganese(IV) oxide [periplasm] | several | - | - | -
EX_cpd22832_p0 | (2S)-1-(ammonioacetyl)pyrrolidine-2-carboxylate [periplasm] => (2S)-1-(ammonioacetyl)pyrrolidine-2-carboxylate [extracellular space] | several | - | - | -
(reversible) | (2S)-1-(ammonioacetyl)pyrrolidine-2-carboxylate [extracellular space] => (2S)-1-(ammonioacetyl)pyrrolidine-2-carboxylate [periplasm] | several | - | - | -
oligopeptide-transporting ATPase | H2O [cytosol] + ATP [cytosol] + (2S)-1-(ammonioacetyl)pyrrolidine-2-carboxylate [periplasm] => ADP [cytosol] + Phosphate [cytosol] + H+ [cytosol] + (2S)-1-(ammonioacetyl)pyrrolidine-2-carboxylate [cytosol] | several | 3.6.3.23 | - | -
EX_cpd23854_p0 | (2S)-2-{[(2S)-2-azaniumyl-4-(methylsulfanyl)butanoyl]amino}propanoate [periplasm] => (2S)-2-{[(2S)-2-azaniumyl-4-(methylsulfanyl)butanoyl]amino}propanoate [extracellular space] | several | - | - | -
(reversible) | (2S)-2-{[(2S)-2-azaniumyl-4-(methylsulfanyl)butanoyl]amino}propanoate [extracellular space] => (2S)-2-{[(2S)-2-azaniumyl-4-(methylsulfanyl)butanoyl]amino}propanoate [periplasm] | several | - | - | -
oligopeptide-transporting ATPase | H2O [cytosol] + ATP [cytosol] + (2S)-2-{[(2S)-2-azaniumyl-4-(methylsulfanyl)butanoyl]amino}propanoate [periplasm] => ADP [cytosol] + Phosphate [cytosol] + H+ [cytosol] + (2S)-2-{[(2S)-2-azaniumyl-4-(methylsulfanyl)butanoyl]amino}propanoate [cytosol] | several | 3.6.3.23 | - | -
EX_cpd23855_p0 | (2S)-4-amino-2-[(azaniumylacetyl)amino]-4-oxobutanoate [periplasm] => (2S)-4-amino-2-[(azaniumylacetyl)amino]-4-oxobutanoate [extracellular space] | several | - | - | -
(reversible) | (2S)-4-amino-2-[(azaniumylacetyl)amino]-4-oxobutanoate [extracellular space] => (2S)-4-amino-2-[(azaniumylacetyl)amino]-4-oxobutanoate [periplasm] | several | - | - | -
oligopeptide-transporting ATPase | H2O [cytosol] + ATP [cytosol] + (2S)-4-amino-2-[(azaniumylacetyl)amino]-4-oxobutanoate [periplasm] => ADP [cytosol] + Phosphate [cytosol] + H+ [cytosol] + (2S)-4-amino-2-[(azaniumylacetyl)amino]-4-oxobutanoate [cytosol] | several | 3.6.3.23 | - | -
EX_cpd23857_p0 | (2S,3S)-2-{[(2S)-2-azaniumylpropanoyl]amino}-3-hydroxybutanoate [periplasm] => (2S,3S)-2-{[(2S)-2-azaniumylpropanoyl]amino}-3-hydroxybutanoate [extracellular space] | several | - | - | -
(reversible) | (2S,3S)-2-{[(2S)-2-azaniumylpropanoyl]amino}-3-hydroxybutanoate [extracellular space] => (2S,3S)-2-{[(2S)-2-azaniumylpropanoyl]amino}-3-hydroxybutanoate [periplasm] | several | - | - | -
oligopeptide-transporting ATPase | H2O [cytosol] + ATP [cytosol] + (2S,3S)-2-{[(2S)-2-azaniumylpropanoyl]amino}-3-hydroxybutanoate [periplasm] => ADP [cytosol] + Phosphate [cytosol] + H+ [cytosol] + (2S,3S)-2-{[(2S)-2-azaniumylpropanoyl]amino}-3-hydroxybutanoate [cytosol] | several | 3.6.3.23 | - | -
EX_cpd24418_p0 | (2S)-2-[(ammonioacetyl)amino]pentanedioate [periplasm] => (2S)-2-[(ammonioacetyl)amino]pentanedioate [extracellular space] | several | - | - | -
(reversible) | (2S)-2-[(ammonioacetyl)amino]pentanedioate [extracellular space] => (2S)-2-[(ammonioacetyl)amino]pentanedioate [periplasm] | several | - | - | -
oligopeptide-transporting ATPase | H2O [cytosol] + ATP [cytosol] + (2S)-2-[(ammonioacetyl)amino]pentanedioate [periplasm] => ADP [cytosol] + Phosphate [cytosol] + H+ [cytosol] + (2S)-2-[(ammonioacetyl)amino]pentanedioate [cytosol] | several | 3.6.3.23 | - | -
EX_cpd26831_p0 | (+)-xylose [periplasm] => (+)-xylose [extracellular space] | several | - | - | -
(reversible) | (+)-xylose [extracellular space] => (+)-xylose [periplasm] | several | - | - | -
xylose ABC transporter | H2O [cytosol] + ATP [cytosol] + (+)-xylose [periplasm] => ADP [cytosol] + Phosphate [cytosol] + H+ [cytosol] + (+)-xylose [cytosol] | several | 7.5.2.k | G_SO_1396 [SO_1396] | -
nonpolar amino acid transporting ATPase | H2O [cytosol] + ATP [cytosol] + L-Proline [periplasm] => ADP [cytosol] + Phosphate [cytosol] + H+ [cytosol] + L-Proline [cytosol] | several | 3.6.3.22 | G_SO_1959 [SO_1959] | -
Na plus Proline L symporter | L-Proline [cytosol] + Na+ [cytosol] => L-Proline [periplasm] + Na+ [periplasm] | several | - | 211586.77.peg.2933 | -
Na plus Proline L symporter | L-Proline [cytosol] + Na+ [cytosol] => L-Proline [periplasm] + Na+ [periplasm] | several | - | G_SO_2742 [SO_2742] | -
transport of l-proline [extraorganism-cytosol](secondary symport) | H+ [cytosol] + L-Proline [cytosol] => H+ [periplasm] + L-Proline [periplasm] | several | - | G_SO_2742 [SO_2742] | -
nickle (Ni+2) transport out via proton antiport (periplasm) | 2 H+ [periplasm] + Ni2+ [cytosol] => 2 H+ [cytosol] + Ni2+ [periplasm] | several | - | G_SO_0520 [SO_0520] | -
nickle (Ni+2) transport out via proton antiport (periplasm) (reversible) | 2 H+ [cytosol] + Ni2+ [periplasm] => 2 H+ [periplasm] + Ni2+ [cytosol] | several | - | G_SO_0520 [SO_0520] | -
nickle (Ni+2) transport out via proton antiport (periplasm) | 2 H+ [periplasm] + Ni2+ [cytosol] => 2 H+ [cytosol] + Ni2+ [periplasm] | several | - | G_SO_2295 [SO_2295] | -
nickle (Ni+2) transport out via proton antiport (periplasm) (reversible) | 2 H+ [cytosol] + Ni2+ [periplasm] => 2 H+ [periplasm] + Ni2+ [cytosol] | several | - | G_SO_2295 [SO_2295] | -
nickle (Ni+2) transport out via proton antiport (periplasm) | 2 H+ [periplasm] + Ni2+ [cytosol] => 2 H+ [cytosol] + Ni2+ [periplasm] | several | - | G_SO_1178 [SO_1178] | -
nickle (Ni+2) transport out via proton antiport (periplasm) (reversible) | 2 H+ [cytosol] + Ni2+ [periplasm] => 2 H+ [periplasm] + Ni2+ [cytosol] | several | - | G_SO_1178 [SO_1178] | -